Metabolic pathways - Anopheles gambiae (malaria mosquito) (part 3 of 9)
KEGG pathway aga01100
Organism: Anopheles gambiae (malaria mosquito) (Eukaryotes > Animals > Insects > Diptera)
Projected from a reference pathway through KEGG orthologs, so not all of it need apply to this organism.

[Tetrahydrobiopterin biosynthesis, GTP => BH4 (module M00842, complete in this genome)]
1) GTP <=> Formamidopyrimidine nucleoside triphosphate. GTP + H2O <=> Formamidopyrimidine nucleoside triphosphate (R00428, EC 3.5.4.16). Catalysed by GTP cyclohydrolase IA: Pu (1277049).
2) Formamidopyrimidine nucleoside triphosphate <=> 2,5-Diaminopyrimidine nucleoside triphosphate. Formamidopyrimidine nucleoside triphosphate + H2O <=> 2,5-Diaminopyrimidine nucleoside triphosphate + Formate (R05046, EC 3.5.4.16). Catalysed by GTP cyclohydrolase IA: Pu.
3) 2,5-Diaminopyrimidine nucleoside triphosphate <=> 2,5-Diamino-6-(5'-triphosphoryl-3',4'-trihydroxy-2'-oxopentyl)-amino-4-oxopyrimidine (R05048, EC 3.5.4.16). Catalysed by GTP cyclohydrolase IA: Pu.
4) 2,5-Diamino-6-(5'-triphosphoryl-3',4'-trihydroxy-2'-oxopentyl)-amino-4-oxopyrimidine <=> 7,8-Dihydroneopterin 3'-triphosphate. 7,8-Dihydroneopterin 3'-triphosphate + H2O <=> 2,5-Diamino-6-(5'-triphosphoryl-3',4'-trihydroxy-2'-oxopentyl)-amino-4-oxopyrimidine (R04639, EC 3.5.4.16). Catalysed by GTP cyclohydrolase IA: Pu.
5) 7,8-Dihydroneopterin 3'-triphosphate <=> 6-Pyruvoyltetrahydropterin. 7,8-Dihydroneopterin 3'-triphosphate <=> 6-Pyruvoyltetrahydropterin + Triphosphate (R04286, EC 4.2.3.12). Catalysed by 6-pyruvoyltetrahydropterin/6-carboxytetrahydropterin synthase: purple (1275581).
6) 6-Pyruvoyltetrahydropterin <=> Tetrahydrobiopterin. Tetrahydrobiopterin + 2 NADP+ <=> 6-Pyruvoyltetrahydropterin + 2 NADPH + 2 H+ (R08208, EC 1.1.1.153). Catalysed by sepiapterin reductase: 1277951.

[Pyrimidine deoxyribonucleotide biosynthesis, UDP => dTTP (module M00938, complete in this genome)]
1) UDP <=> dUDP. Reaction R02018 (RnrL, RnrS), as in step 7 of module M00053.
2) dUDP <=> dUTP. Reaction R02331 (awd, nmdyn-D7, nmdyn-D6), as in step 8 of module M00053.
3) dUTP <=> dUMP. dUTP + H2O <=> dUMP + Diphosphate (R02100, EC 3.6.1.23). Catalysed by dUTP diphosphatase: dUTPase (1279577).
4) dUMP <=> dTMP. dUMP + 5,10-Methylenetetrahydrofolate <=> Dihydrofolate + dTMP (R02101, EC 2.1.1.45). Catalysed by thymidylate synthase: 1272582.
5) dTMP <=> dTDP. ATP + dTMP <=> ADP + dTDP (R02094, EC 2.7.4.9). Catalysed by dTMP kinase: 1274977.
6) dTDP <=> dTTP. ATP + dTDP <=> ADP + dTTP (R02093, EC 2.7.4.6). Catalysed by nucleoside-diphosphate kinase: awd, nmdyn-D7, nmdyn-D6.

[Guanine ribonucleotide biosynthesis, IMP => GDP,GTP (module M00050, complete in this genome)]
1) IMP <=> Xanthosine 5'-phosphate. IMP + NAD+ + H2O <=> Xanthosine 5'-phosphate + NADH + H+ (R01130, EC 1.1.1.205). Catalysed by IMP dehydrogenase: ras (1270793).
2) Xanthosine 5'-phosphate <=> GMP. ATP + Xanthosine 5'-phosphate + Ammonia <=> AMP + Diphosphate + GMP (R01230, EC 6.3.5.2). Catalysed by GMP synthase (glutamine-hydrolysing): bur (1279559). Alternatively: ATP + Xanthosine 5'-phosphate + L-Glutamine + H2O <=> AMP + Diphosphate + GMP + L-Glutamate (R01231, EC 6.3.5.2). Catalysed by GMP synthase (glutamine-hydrolysing): bur.
3) GMP <=> GDP. ATP + GMP <=> ADP + GDP (R00332, EC 2.7.4.8). Catalysed by guanylate kinase: 1270820.
4) GDP <=> GTP. ATP + GDP <=> ADP + GTP (R00330, EC 2.7.4.6). Catalysed by nucleoside-diphosphate kinase: awd, nmdyn-D7, nmdyn-D6.

[Pyrimidine ribonucleotide biosynthesis, UMP => UDP/UTP,CDP/CTP (module M00052, complete in this genome)]
1) UMP <=> UDP. ATP + UMP <=> ADP + UDP (R00158, EC 2.7.4.14). Catalysed by UMP-CMP kinase: Dak1 (1278788).
2) UDP <=> UTP. ATP + UDP <=> ADP + UTP (R00156, EC 2.7.4.6). Catalysed by nucleoside-diphosphate kinase: awd, nmdyn-D7, nmdyn-D6.
3) UTP <=> CTP. ATP + UTP + Ammonia <=> ADP + Orthophosphate + CTP (R00571, EC 6.3.4.2). Catalysed by CTP synthase: Ctps (1279000). Alternatively: ATP + UTP + L-Glutamine + H2O <=> ADP + Orthophosphate + CTP + L-Glutamate (R00573, EC 6.3.4.2). Catalysed by CTP synthase: Ctps.
4) CTP <=> CDP. ATP + CDP <=> ADP + CTP (R00570, EC 2.7.4.6). Catalysed by nucleoside-diphosphate kinase: awd, nmdyn-D7, nmdyn-D6.

[C1-unit interconversion, eukaryotes (module M00141, complete in this genome)]
1) Tetrahydrofolate <=> 5,10-Methylenetetrahydrofolate. 5,10-Methylenetetrahydrofolate + Glycine + H2O <=> Tetrahydrofolate + L-Serine (R00945, EC 2.1.2.1). Catalysed by glycine hydroxymethyltransferase: Shmt (1278659).
2) 5,10-Methylenetetrahydrofolate <=> 5,10-Methenyltetrahydrofolate. 5,10-Methylenetetrahydrofolate + NADP+ <=> 5,10-Methenyltetrahydrofolate + NADPH (R01220, EC 1.5.1.5). Catalysed by methylenetetrahydrofolate dehydrogenase (NADP+) / methenyltetrahydrofolate cyclohydrolase / formyltetrahydrofolate synthetase: pug (1273131). Alternatively: 5,10-Methylenetetrahydrofolate + NAD+ <=> 5,10-Methenyltetrahydrofolate + NADH (R01218, EC 1.5.1.15). Catalysed by methylenetetrahydrofolate dehydrogenase(NAD+) / 5,10-methenyltetrahydrofolate cyclohydrolase: Nmdmc (1275382).
3) 5,10-Methenyltetrahydrofolate <=> 10-Formyltetrahydrofolate. 5,10-Methenyltetrahydrofolate + H2O <=> 10-Formyltetrahydrofolate + H+ (R01655, EC 3.5.4.9). Catalysed by methylenetetrahydrofolate dehydrogenase (NADP+) / methenyltetrahydrofolate cyclohydrolase / formyltetrahydrofolate synthetase: pug; methylenetetrahydrofolate dehydrogenase(NAD+) / 5,10-methenyltetrahydrofolate cyclohydrolase: Nmdmc.
4) 10-Formyltetrahydrofolate <=> Tetrahydrofolate. Tetrahydrofolate + Formate + ATP <=> ADP + Orthophosphate + 10-Formyltetrahydrofolate (R00943, EC 6.3.4.3). Catalysed by methylenetetrahydrofolate dehydrogenase (NADP+) / methenyltetrahydrofolate cyclohydrolase / formyltetrahydrofolate synthetase: pug.

[Tyrosine degradation, tyrosine => homogentisate (module M00044, complete in this genome)]
1) L-Tyrosine <=> 3-(4-Hydroxyphenyl)pyruvate. L-Tyrosine + 2-Oxoglutarate <=> 3-(4-Hydroxyphenyl)pyruvate + L-Glutamate (R00734, EC 2.6.1.1, 2.6.1.5). Catalysed by tyrosine aminotransferase: Tat; aspartate aminotransferase, cytoplasmic: Got1 (1273967); aspartate aminotransferase, mitochondrial: Got2 (1279074).
2) 3-(4-Hydroxyphenyl)pyruvate <=> Homogentisate. 3-(4-Hydroxyphenyl)pyruvate + Oxygen <=> Homogentisate + CO2 (R02521, EC 1.13.11.27). Catalysed by 4-hydroxyphenylpyruvate dioxygenase: 1278421.
3) Homogentisate <=> 4-Maleylacetoacetate. Homogentisate + Oxygen <=> 4-Maleylacetoacetate (R02519, EC 1.13.11.5). Catalysed by homogentisate 1,2-dioxygenase: hgo (1278983).
4) 4-Maleylacetoacetate <=> 4-Fumarylacetoacetate (R03181, EC 5.2.1.2). Catalysed by maleylacetoacetate isomerase: 1273066.
5) 4-Fumarylacetoacetate <=> Acetoacetate + Fumarate. Acetoacetate + Fumarate <=> 4-Fumarylacetoacetate + H2O (R01364, EC 3.7.1.2). Catalysed by fumarylacetoacetase: Faa (1276533).

[Coenzyme A biosynthesis, pantothenate => CoA (module M00120, complete in this genome)]
1) Pantothenate <=> D-4'-Phosphopantothenate. ATP + Pantothenate <=> ADP + D-4'-Phosphopantothenate (R03018, EC 2.7.1.33). Catalysed by type II pantothenate kinase: 1279504.
2) D-4'-Phosphopantothenate <=> (R)-4'-Phosphopantothenoyl-L-cysteine. ATP + D-4'-Phosphopantothenate + L-Cysteine <=> AMP + Diphosphate + (R)-4'-Phosphopantothenoyl-L-cysteine (R04230, EC 6.3.2.51). Catalysed by phosphopantothenate---cysteine ligase (ATP): Ppcs (1274457).
3) (R)-4'-Phosphopantothenoyl-L-cysteine <=> Pantetheine 4'-phosphate. (R)-4'-Phosphopantothenoyl-L-cysteine <=> Pantetheine 4'-phosphate + CO2 (R03269, EC 4.1.1.36). Catalysed by phosphopantothenoylcysteine decarboxylase: Ppcdc (133390937).
4) Pantetheine 4'-phosphate <=> Dephospho-CoA. ATP + Pantetheine 4'-phosphate <=> Diphosphate + Dephospho-CoA (R03035, EC 2.7.7.3). Catalysed by phosphopantetheine adenylyltransferase / dephospho-CoA kinase: Ppat-Dpck (1276153).
5) Dephospho-CoA <=> CoA. ATP + Dephospho-CoA <=> ADP + CoA (R00130, EC 2.7.1.24). Catalysed by phosphopantetheine adenylyltransferase / dephospho-CoA kinase: Ppat-Dpck.

[Sphingosine biosynthesis (module M00099, complete in this genome)]
1) Palmitoyl-CoA <=> 3-Dehydrosphinganine. Palmitoyl-CoA + L-Serine <=> 3-Dehydrosphinganine + CoA + CO2 (R01281, EC 2.3.1.50). Catalysed by serine palmitoyltransferase: Spt-I (1272620), lace (1278014).
2) 3-Dehydrosphinganine <=> Sphinganine. Sphinganine + NADP+ <=> 3-Dehydrosphinganine + NADPH + H+ (R02978, EC 1.1.1.102). Catalysed by 3-dehydrosphinganine reductase: Kdsr (1278801).
3) Sphinganine <=> Dihydroceramide. Acyl-CoA + Sphinganine <=> CoA + Dihydroceramide (R06517, EC 2.3.1.291). Catalysed by sphingoid base N-palmitoyltransferase: 1281413.
4) Dihydroceramide <=> N-Acylsphingosine. Dihydroceramide + 2 Ferrocytochrome b5 + Oxygen + 2 H+ <=> N-Acylsphingosine + 2 Ferricytochrome b5 + 2 H2O (R06519, EC 1.14.19.17). Catalysed by sphingolipid 4-desaturase/C4-monooxygenase: 1278292, 1280565.
5) N-Acylsphingosine <=> Sphingosine. N-Acylsphingosine + H2O <=> Fatty acid + Sphingosine (R01494, EC 3.5.1.23). Catalysed by alkaline ceramidase: bwa (1275580); neutral ceramidase: CDase (1270467), 1271463.

[Molybdenum cofactor biosynthesis, GTP => molybdenum cofactor (module M00880, complete in this genome)]
1) GTP <=> (8S)-3',8-Cyclo-7,8-dihydroguanosine 5'-triphosphate. GTP + S-Adenosyl-L-methionine + Reduced acceptor <=> (8S)-3',8-Cyclo-7,8-dihydroguanosine 5'-triphosphate + 5'-Deoxyadenosine + L-Methionine + Acceptor (R09394, EC 4.1.99.22). Catalysed by GTP 3',8-cyclase / cyclic pyranopterin monophosphate synthase: Mocs1 (1276744).
2) (8S)-3',8-Cyclo-7,8-dihydroguanosine 5'-triphosphate <=> Precursor Z. (8S)-3',8-Cyclo-7,8-dihydroguanosine 5'-triphosphate + H2O <=> Precursor Z + Diphosphate (R11372, EC 4.6.1.17). Catalysed by GTP 3',8-cyclase / cyclic pyranopterin monophosphate synthase: Mocs1.
3) Precursor Z <=> Molybdopterin. Precursor Z + 2 Thiocarboxy-[sulfur-carrier protein] <=> Molybdopterin + 2 Sulfur-carrier protein (R09395, EC 2.8.1.12). Catalysed by molybdopterin synthase catalytic subunit: Mocs2B (11175460).
4) Molybdopterin <=> Adenylated molybdopterin. ATP + Molybdopterin <=> Diphosphate + Adenylated molybdopterin (R09726, EC 2.7.7.75). Catalysed by gephyrin: cin (1273162).
5) Adenylated molybdopterin <=> Molybdoenzyme molybdenum cofactor. Adenylated molybdopterin + Molybdate <=> Molybdoenzyme molybdenum cofactor + AMP + H2O (R09735, EC 2.10.1.1). Catalysed by gephyrin: cin.

[Guanine ribonucleotide degradation, GMP => Urate (module M00959, complete in this genome)]
1) GMP <=> Guanosine. GMP + H2O <=> Guanosine + Orthophosphate (R01227, EC 3.1.3.5). Catalysed by 5'-nucleotidase: Nt5b, 3290417; 5'-nucleotidase: 1274294.
2) Guanosine <=> Guanine. Guanosine + Orthophosphate <=> Guanine + alpha-D-Ribose 1-phosphate (R02147, EC 2.4.2.1). Catalysed by purine-nucleoside phosphorylase: 1276613, 1276614.
3) Guanine <=> Xanthine. Guanine + H2O <=> Xanthine + Ammonia (R01676, EC 3.5.4.3). Catalysed by guanine deaminase: DhpD (1270392).
4) Xanthine <=> Urate. Reaction R02103 (1276323, 1276324, 1276887, 1278041, 133393323, 5667133, 5667145, 5667147, 5667369), as in step 7 of module M00958. Alternatively: Reaction R02107 (1276323, 1276324, 1276887, 1278041, 133393323, 5667133, 5667145, 5667147, 5667369), as in step 7 of module M00958.

[Adenine ribonucleotide biosynthesis, IMP => ADP,ATP (module M00049, complete in this genome)]
1) IMP <=> N6-(1,2-Dicarboxyethyl)-AMP. GTP + IMP + L-Aspartate <=> GDP + Orthophosphate + N6-(1,2-Dicarboxyethyl)-AMP (R01135, EC 6.3.4.4). Catalysed by adenylosuccinate synthase: Adss (1272781).
2) N6-(1,2-Dicarboxyethyl)-AMP <=> AMP. N6-(1,2-Dicarboxyethyl)-AMP <=> Fumarate + AMP (R01083, EC 4.3.2.2). Catalysed by adenylosuccinate lyase: Adsl.
3) AMP => ADP. ATP + AMP <=> 2 ADP (R00127, EC 2.7.4.3). Catalysed by adenylate kinase: Ak2 (1269521), Ak1 (1271227); adenylate kinase: Ak6 (1271986). Alternatively: Nucleoside triphosphate + AMP <=> NDP + ADP (R00333, EC 2.7.4.10). Catalysed by nucleoside-triphosphate--adenylate kinase: Ak3 (1279044).
4) ADP <=> ATP. ATP + NDP <=> ADP + Nucleoside triphosphate (R00331, EC 2.7.4.6). Catalysed by nucleoside-diphosphate kinase: awd, nmdyn-D7, nmdyn-D6.

[Inositol phosphate metabolism, Ins(1,3,4,5)P4 => Ins(1,3,4)P3 => myo-inositol (module M00131, complete in this genome)]
1) 1D-myo-Inositol 1,3,4,5-tetrakisphosphate <=> 1D-myo-Inositol 1,3,4-trisphosphate. 1D-myo-Inositol 1,3,4,5-tetrakisphosphate + H2O <=> 1D-myo-Inositol 1,3,4-trisphosphate + Orthophosphate (R03430, EC 3.1.3.56). Catalysed by inositol polyphosphate 5-phosphatase INPP5A: 5PtaseI (1272061); inositol polyphosphate 5-phosphatase INPP5J/K: 1280991.
2) 1D-myo-Inositol 1,3,4-trisphosphate <=> D-myo-Inositol 3,4-bisphosphate. 1D-myo-Inositol 1,3,4-trisphosphate + H2O <=> D-myo-Inositol 3,4-bisphosphate + Orthophosphate (R03427, EC 3.1.3.57). Catalysed by inositol polyphosphate 1-phosphatase: Ipp (1278631).
3) D-myo-Inositol 3,4-bisphosphate <=> 1D-myo-Inositol 3-phosphate. D-myo-Inositol 3,4-bisphosphate + H2O <=> 1D-myo-Inositol 3-phosphate + Orthophosphate (R04372, EC 3.1.3.66). Catalysed by inositol polyphosphate-4-phosphatase: 3289620.
4) 1D-myo-Inositol 3-phosphate <=> myo-Inositol. 1D-myo-Inositol 3-phosphate + H2O <=> myo-Inositol + Orthophosphate (R01187, EC 3.1.3.25). Catalysed by myo-inositol-1(or 4)-monophosphatase: 1272576, 1277154.

[Glycosaminoglycan biosynthesis, linkage tetrasaccharide (module M00057, complete in this genome)]
1) [Protein]-L-serine <=> (Xyl)1 (Ser)1. UDP-D-xylose + [Protein]-L-serine <=> UDP + G00154 (R05925, EC 2.4.2.26). Catalysed by protein xylosyltransferase: 4576539.
2) (Xyl)1 (Ser)1 <=> (Gal)1 (Xyl)1 (Ser)1. UDP-D-galactose + G00154 <=> UDP + G00155 (R05926, EC 2.4.1.133). Catalysed by xylosylprotein 4-beta-galactosyltransferase: beta4GalT7 (133393194).
3) (Gal)1 (Xyl)1 (Ser)1 <=> (Gal)2 (Xyl)1 (Ser)1. UDP-D-galactose + G00155 <=> UDP + G00156 (R05927, EC 2.4.1.134). Catalysed by galactosylxylosylprotein 3-beta-galactosyltransferase: beta3GalTII (1280132).
4) (Gal)2 (Xyl)1 (Ser)1 <=> (Gal)2 (GlcA)1 (Xyl)1 (Ser)1. UDP-D-glucuronate + G00156 <=> UDP + G00157 (R05928, EC 2.4.1.135). Catalysed by galactosylgalactosylxylosylprotein 3-beta-glucuronosyltransferase 3: GlcAT-I (1273161).

[Glycine cleavage system (module M00621, complete in this genome)]
1) Glycine + Lipoylprotein <=> [Protein]-S8-aminomethyldihydrolipoyllysine + CO2 (R03425, EC 1.4.4.2). Catalysed by glycine cleavage system P protein (glycine dehydrogenase): 1279751.
2) [Protein]-S8-aminomethyldihydrolipoyllysine + Tetrahydrofolate <=> Dihydrolipoylprotein + 5,10-Methylenetetrahydrofolate + Ammonia (R04125, EC 2.1.2.10). Catalysed by glycine cleavage system T protein (aminomethyltransferase): 1282039.
3) Dihydrolipoylprotein <=> Lipoylprotein. Dihydrolipoylprotein + NAD+ <=> Lipoylprotein + NADH + H+ (R03815, EC 1.8.1.4). Catalysed by dihydrolipoyl dehydrogenase: 1281003.
4) From the substrate of step 2: Glycine + Tetrahydrofolate <=> Ammonia + 5,10-Methylenetetrahydrofolate. Glycine + Tetrahydrofolate + NAD+ <=> 5,10-Methylenetetrahydrofolate + Ammonia + CO2 + NADH + H+ (R01221, EC 1.4.1.27). Catalysed by glycine cleavage system P protein (glycine dehydrogenase): 1279751; dihydrolipoyl dehydrogenase: 1281003; glycine cleavage system T protein (aminomethyltransferase): 1282039; glycine cleavage system H protein: ppl (1277146).

[Galactose degradation, Leloir pathway, galactose => alpha-D-glucose-1P (module M00632, complete in this genome)]
1) D-Galactose <=> alpha-D-Galactose (R10619, EC 5.1.3.3). Catalysed by aldose 1-epimerase: 1274524.
2) alpha-D-Galactose <=> alpha-D-Galactose 1-phosphate. ATP + alpha-D-Galactose <=> ADP + alpha-D-Galactose 1-phosphate (R01092, EC 2.7.1.6). Catalysed by galactokinase: 1273050.
3) alpha-D-Galactose 1-phosphate + UDP-glucose <=> UDP-alpha-D-galactose + D-Glucose 1-phosphate. UDP-glucose + alpha-D-Galactose 1-phosphate <=> D-Glucose 1-phosphate + UDP-alpha-D-galactose (R00955, EC 2.7.7.12). Catalysed by UDPglucose--hexose-1-phosphate uridylyltransferase: Galt (1274595).
4) UDP-alpha-D-galactose <=> UDP-glucose. UDP-glucose <=> UDP-alpha-D-galactose (R00291, EC 5.1.3.2). Catalysed by UDP-glucose 4-epimerase: 1275512, Gale (1280425).

[Dermatan sulfate degradation (module M00076, complete in this genome)]
1) Dermatan sulfate <=> (GalNAc)2 (GlcA)1 (LIdoA)1 (S)3. Reaction R07820. No gene is listed for this step.
2) (GalNAc)2 (GlcA)1 (LIdoA)1 (S)3 <=> (GalNAc)2 (GlcA)1 (LIdoA)1 (S)2. G13041 + H2O <=> G13042 + Sulfate (R07821, EC 3.1.6.13). Catalysed by iduronate 2-sulfatase: Ids (1276448).
3) (GalNAc)2 (GlcA)1 (LIdoA)1 (S)2 <=> (GalNAc)2 (GlcA)1 (S)2. G13042 + H2O <=> G12336 + L-Iduronic acid (R07822, EC 3.2.1.76). Catalysed by L-iduronidase: 1275283.
4) (GalNAc)2 (GlcA)1 (S)2 <=> (GalNAc)2 (GlcA)1 (S)1. G12336 + H2O <=> G13043 + Sulfate (R07823, EC 3.1.6.12). Catalysed by arylsulfatase B: 1270591, 1280621, 4577585.
5) (GalNAc)2 (GlcA)1 (S)1 <=> DWA-2. G13043 + H2O <=> DWA-2 + N-Acetylgalactosamine (R07824, EC 3.2.1.35). Catalysed by hyaluronoglucosaminidase: 1278363.

[Fatty acid biosynthesis, initiation (module M00082, complete in this genome)]
1) Acetyl-CoA <=> Malonyl-CoA. ATP + Acetyl-CoA + HCO3- <=> ADP + Orthophosphate + Malonyl-CoA (R00742, EC 6.4.1.2). Catalysed by acetyl-CoA carboxylase / biotin carboxylase 1: ACC (1274881).
2) Malonyl-CoA <=> Malonyl-[acyl-carrier protein]. Malonyl-CoA + Acyl-carrier protein <=> CoA + Malonyl-[acyl-carrier protein] (R01626, EC 2.3.1.39, 2.3.1.85). Catalysed by [acyl-carrier-protein] S-malonyltransferase: beg (1276334); fatty acid synthase, animal type: FASN1, FASN3.
3) From the substrate of step 1: Acetyl-CoA <=> Acetyl-[acyl-carrier protein]. Acetyl-CoA + Acyl-carrier protein <=> CoA + Acetyl-[acyl-carrier protein] (R01624, EC 2.3.1.85). Catalysed by fatty acid synthase, animal type: FASN1, FASN3.
4) Acetyl-[acyl-carrier protein] + Malonyl-[acyl-carrier protein] <=> Acetoacetyl-[acp]. Reaction R04355 (FASN1, FASN3, 1273152), as in step 1 of module M00083.

[Triacylglycerol biosynthesis (module M00089, complete in this genome)]
1) sn-Glycerol 3-phosphate <=> 1-Acyl-sn-glycerol 3-phosphate. sn-Glycerol 3-phosphate + Acyl-CoA <=> 1-Acyl-sn-glycerol 3-phosphate + CoA (R00851, EC 2.3.1.15). Catalysed by glycerol-3-phosphate O-acyltransferase 1/2: mino (1274362); glycerol-3-phosphate O-acyltransferase 3/4: Gpat4 (1281256).
2) 1-Acyl-sn-glycerol 3-phosphate <=> Phosphatidate. Phosphatidate + CoA <=> 1-Acyl-sn-glycerol 3-phosphate + Acyl-CoA (R02241, EC 2.3.1.51). Catalysed by lysophosphatidate acyltransferase: 1271312, 1271319, Agpat1 (1281097), 133392678, 3291966, 4578148; lysophospholipid acyltransferase 1/2: oys (1269661); lysophosphatidic acid acyltransferase / lysophosphatidylinositol acyltransferase: 1269991.
3) Phosphatidate <=> 1,2-Diacyl-sn-glycerol. Phosphatidate + H2O <=> 1,2-Diacyl-sn-glycerol + Orthophosphate (R02239, EC 3.1.3.4). Catalysed by phosphatidate phosphatase LPIN: Lpin (1269590).
4) 1,2-Diacyl-sn-glycerol <=> Triacylglycerol. Triacylglycerol + CoA <=> 1,2-Diacyl-sn-glycerol + Acyl-CoA (R02251, EC 2.3.1.20). Catalysed by diacylglycerol O-acyltransferase 1: mdy (1278117).

[UDP-GlcNAc biosynthesis, eukaryotes, Fru-6P => UDP-GlcNAc (module M00892, complete in this genome)]
1) D-Fructose 6-phosphate <=> D-Glucosamine 6-phosphate. L-Glutamine + D-Fructose 6-phosphate <=> L-Glutamate + D-Glucosamine 6-phosphate (R00768, EC 2.6.1.16). Catalysed by glutamine---fructose-6-phosphate transaminase (isomerizing): 1270588.
2) D-Glucosamine 6-phosphate <=> N-Acetyl-D-glucosamine 6-phosphate. Acetyl-CoA + D-Glucosamine 6-phosphate <=> CoA + N-Acetyl-D-glucosamine 6-phosphate (R02058, EC 2.3.1.4). Catalysed by glucosamine-phosphate N-acetyltransferase: Gnpnat (1278892).
3) N-Acetyl-D-glucosamine 6-phosphate <=> N-Acetyl-alpha-D-glucosamine 1-phosphate (R08193, EC 5.4.2.3). Catalysed by phosphoacetylglucosamine mutase: nst (1269916).
4) N-Acetyl-alpha-D-glucosamine 1-phosphate <=> UDP-N-acetyl-alpha-D-glucosamine. UTP + N-Acetyl-alpha-D-glucosamine 1-phosphate <=> Diphosphate + UDP-N-acetyl-alpha-D-glucosamine (R00416, EC 2.7.7.23). Catalysed by UDP-N-acetylglucosamine/UDP-N-acetylgalactosamine diphosphorylase: mmy (1278066).

[Proline metabolism (module M00972, complete in this genome)]
1) L-Ornithine <=> L-Glutamate 5-semialdehyde. L-Ornithine + 2-Oxoglutarate <=> L-Glutamate 5-semialdehyde + L-Glutamate (R00667, EC 2.6.1.13). Catalysed by ornithine--oxo-acid transaminase: Oat (1278432).
2) L-Glutamate 5-semialdehyde <=> (S)-1-Pyrroline-5-carboxylate. L-Glutamate 5-semialdehyde <=> (S)-1-Pyrroline-5-carboxylate + H2O (R03314). Non-enzymatic.
3) (S)-1-Pyrroline-5-carboxylate <=> L-Proline. L-Proline + NAD+ <=> (S)-1-Pyrroline-5-carboxylate + NADH + H+ (R01248, EC 1.5.1.2). Catalysed by pyrroline-5-carboxylate reductase: P5cr (1273661), P5cr-2 (1275834). Alternatively: L-Proline + NADP+ <=> (S)-1-Pyrroline-5-carboxylate + NADPH + H+ (R01251, EC 1.5.1.2). Catalysed by pyrroline-5-carboxylate reductase: P5cr, P5cr-2.
4) L-Proline <=> (S)-1-Pyrroline-5-carboxylate. L-Proline + Quinone <=> (S)-1-Pyrroline-5-carboxylate + Hydroquinone (R01253, EC 1.5.5.2). Catalysed by proline dehydrogenase: slgA (1271596).

[GPI-anchor remodeling (module M00983, complete in this genome)]
1) C22970 <=> C22971. C22970 + H2O <=> C22971 + Hexadecanoic acid (R13398, EC 3.-.-.-). Catalysed by GPI inositol-deacylase: 1270633.
2) C22971 <=> C22963. C22971 + H2O <=> C22963 + Ethanolamine phosphate (R13399, EC 3.1.-.-). Catalysed by ethanolamine phosphate phosphodiesterase: 1278130, 1279570, PGAP5 (1280267).
3) C22963 <=> C22964. C22963 + H2O <=> C22964 + Unsaturated fatty acid (R13394, EC 3.1.1.-). Catalysed by post-GPI attachment to proteins factor 3: PGAP3 (1276093).
4) C22964 <=> C22965. C22964 + Stearoyl-CoA <=> C22965 + CoA (R13396, EC 2.3.1.-). Catalysed by post-GPI attachment to proteins factor 2: 1278086.

[Serine biosynthesis, glycerate-3P => serine (module M00020, complete in this genome)]
1) 3-Phospho-D-glycerate <=> 3-Phosphonooxypyruvate. 3-Phospho-D-glycerate + NAD+ <=> 3-Phosphonooxypyruvate + NADH + H+ (R01513, EC 1.1.1.95). Catalysed by D-3-phosphoglycerate dehydrogenase / 2-oxoglutarate reductase: 1279816.
2) 3-Phosphonooxypyruvate <=> O-Phospho-L-serine. O-Phospho-L-serine + 2-Oxoglutarate <=> 3-Phosphonooxypyruvate + L-Glutamate (R04173, EC 2.6.1.52). Catalysed by phosphoserine aminotransferase: 1275935.
3) O-Phospho-L-serine <=> L-Serine. O-Phospho-L-serine + H2O <=> L-Serine + Orthophosphate (R00582, EC 3.1.3.3). Catalysed by phosphoserine phosphatase: aay (1280442).

[GABA (gamma-Aminobutyrate) shunt (module M00027, complete in this genome)]
1) L-Glutamate <=> 4-Aminobutanoate. L-Glutamate <=> 4-Aminobutanoate + CO2 (R00261, EC 4.1.1.15). Catalysed by glutamate decarboxylase: Gad1 (1276534).
2) 4-Aminobutanoate <=> Succinate semialdehyde. 4-Aminobutanoate + 2-Oxoglutarate <=> Succinate semialdehyde + L-Glutamate (R01648, EC 2.6.1.19). Catalysed by 4-aminobutyrate aminotransferase / (S)-3-amino-2-methylpropionate transaminase: Gabat (1270119).
3) Succinate semialdehyde <=> Succinate. Succinate semialdehyde + NAD+ + H2O <=> Succinate + NADH + H+ (R00713, EC 1.2.1.24). Catalysed by succinate-semialdehyde dehydrogenase: Ssadh (1273834).

[C10-C20 isoprenoid biosynthesis, non-plant eukaryotes (module M00367, complete in this genome)]
1) Dimethylallyl diphosphate + Isopentenyl diphosphate <=> Geranyl diphosphate. Dimethylallyl diphosphate + Isopentenyl diphosphate <=> Diphosphate + Geranyl diphosphate (R01658, EC 2.5.1.1). Catalysed by farnesyl diphosphate synthase: Fpps (1269998); geranylgeranyl diphosphate synthase, type III: qm (1270183).
2) Geranyl diphosphate + Isopentenyl diphosphate <=> trans,trans-Farnesyl diphosphate. Geranyl diphosphate + Isopentenyl diphosphate <=> Diphosphate + trans,trans-Farnesyl diphosphate (R02003, EC 2.5.1.10). Catalysed by farnesyl diphosphate synthase: Fpps; geranylgeranyl diphosphate synthase, type III: qm.
3) trans,trans-Farnesyl diphosphate + Isopentenyl diphosphate <=> Geranylgeranyl diphosphate. trans,trans-Farnesyl diphosphate + Isopentenyl diphosphate <=> Diphosphate + Geranylgeranyl diphosphate (R02061, EC 2.5.1.29). Catalysed by geranylgeranyl diphosphate synthase, type III: qm.

[Methionine degradation (module M00035, complete in this genome)]
1) L-Methionine <=> S-Adenosyl-L-methionine. Reaction R00177 (Sam-S), as in step 1 of module M00034.
2) S-Adenosyl-L-methionine <=> S-Adenosyl-L-homocysteine. Reaction R04858. No gene is listed for this step.
3) S-Adenosyl-L-homocysteine <=> L-Homocysteine. S-Adenosyl-L-homocysteine + H2O <=> Adenosine + L-Homocysteine (R00192, EC 3.13.2.1). Catalysed by adenosylhomocysteinase: Ahcy (1272312), 1272386.
4) L-Serine + L-Homocysteine <=> L-Cystathionine. L-Serine + L-Homocysteine <=> L-Cystathionine + H2O (R01290, EC 4.2.1.22). Catalysed by cystathionine beta-synthase: 1272101.

[Glycosaminoglycan biosynthesis, chondroitin sulfate backbone (module M00058, complete in this genome)]
1) (Gal)2 (GlcA)1 (Xyl)1 (Ser)1 <=> (Gal)2 (GalNAc)1 (GlcA)1 (Xyl)1 (Ser)1. UDP-N-acetyl-D-galactosamine + G00157 <=> UDP + G00158 (R05929, EC 2.4.1.174). Catalysed by chondroitin sulfate N-acetylgalactosaminyltransferase 1/2: Csgalnact (1269523).
2) (Gal)2 (GalNAc)1 (GlcA)1 (Xyl)1 (Ser)1 <=> (Gal)2 (GalNAc)1 (GlcA)2 (Xyl)1 (Ser)1. UDP-D-glucuronate + G00158 <=> UDP + G00159 (R05931, EC 2.4.1.226). Catalysed by chondroitin polymerizing factor: Chpf (1278649); chondroitin sulfate synthase: Chsy (1270501).
3) (Gal)2 (GalNAc)1 (GlcA)2 (Xyl)1 (Ser)1 <=> (Gal)2 (GalNAc)2 (GlcA)2 (Xyl)1 (Ser)1. UDP-N-acetyl-D-galactosamine + G00159 <=> UDP + G00160 (R05932, EC 2.4.1.175). Catalysed by chondroitin polymerizing factor: Chpf; chondroitin sulfate synthase: Chsy.

[Glycosaminoglycan biosynthesis, heparan sulfate backbone (module M00059, complete in this genome)]
1) (Gal)2 (GlcA)1 (Xyl)1 (Ser)1 <=> (Gal)2 (GlcA)1 (GlcNAc)1 (Xyl)1 (Ser)1. UDP-N-acetyl-D-glucosamine + G00157 <=> UDP + G00162 (R05930, EC 2.4.1.223). Catalysed by alpha-1,4-N-acetylglucosaminyltransferase EXTL3: botv (1281488).
2) (Gal)2 (GlcA)1 (GlcNAc)1 (Xyl)1 (Ser)1 <=> (Gal)2 (GlcA)2 (GlcNAc)1 (Xyl)1 (Ser)1. UDP-D-glucuronate + G00162 <=> UDP + G00163 (R05935, EC 2.4.1.225). Catalysed by glucuronyl/N-acetylglucosaminyl transferase EXT1: ttv (1272657); glucuronyl/N-acetylglucosaminyl transferase EXT2: sotv (1272189).
3) (Gal)2 (GlcA)2 (GlcNAc)1 (Xyl)1 (Ser)1 <=> (Gal)2 (GlcA)2 (GlcNAc)2 (Xyl)1 (Ser)1. UDP-N-acetyl-D-glucosamine + G00163 <=> UDP + G00164 (R05936, EC 2.4.1.224). Catalysed by alpha-1,4-N-acetylglucosaminyltransferase EXTL3: botv.

[Proline biosynthesis, glutamate => proline (module M00015, complete in this genome)]
1) L-Glutamate <=> L-Glutamyl 5-phosphate. ATP + L-Glutamate <=> ADP + L-Glutamyl 5-phosphate (R00239, EC 2.7.2.11). Catalysed by delta-1-pyrroline-5-carboxylate synthetase: P5CS (1273445).
2) L-Glutamyl 5-phosphate <=> L-Glutamate 5-semialdehyde. L-Glutamate 5-semialdehyde + Orthophosphate + NADP+ <=> L-Glutamyl 5-phosphate + NADPH + H+ (R03313, EC 1.2.1.41). Catalysed by delta-1-pyrroline-5-carboxylate synthetase: P5CS.
3) L-Glutamate 5-semialdehyde <=> (S)-1-Pyrroline-5-carboxylate. L-Glutamate 5-semialdehyde <=> (S)-1-Pyrroline-5-carboxylate + H2O (R03314). Non-enzymatic.
4) (S)-1-Pyrroline-5-carboxylate <=> L-Proline. Reaction R01251 (P5cr, P5cr-2), as in step 3 of module M00972.

[Acylglycerol degradation (module M00098, complete in this genome)]
1) Triacylglycerol <=> 1,2-Diacyl-sn-glycerol. Triacylglycerol + H2O <=> 1,2-Diacyl-sn-glycerol + Fatty acid (R02250, EC 3.1.1.3). Catalysed by pancreatic triacylglycerol lipase: 1269555, 1272054, 1280953.
2) 1,2-Diacyl-sn-glycerol <=> 1-Acylglycerol. 1,2-Diacyl-sn-glycerol + H2O <=> 1-Acylglycerol + Fatty acid (R02687, EC 3.1.1.3). Catalysed by pancreatic triacylglycerol lipase: 1269555, 1272054, 1280953.
3) 1-Acylglycerol <=> Glycerol. 1-Acylglycerol + H2O <=> Glycerol + Fatty acid (R01351, EC 3.1.1.23). Catalysed by abhydrolase domain-containing protein 16A: 1276068.

[UDP-Glc biosynthesis, Glc => UDP-Glc (module M00549, complete in this genome)]
1) alpha-D-Glucose <=> alpha-D-Glucose 6-phosphate. Reaction R01786 (Hex-A), as in step 1 of module M00001.
2) alpha-D-Glucose 6-phosphate <=> D-Glucose 1-phosphate. D-Glucose 1-phosphate <=> alpha-D-Glucose 6-phosphate (R00959, EC 5.4.2.2). Catalysed by phosphoglucomutase: Pgm1 (1276527).
3) D-Glucose 1-phosphate <=> UDP-glucose. UTP + D-Glucose 1-phosphate <=> Diphosphate + UDP-glucose (R00289, EC 2.7.7.9). Catalysed by UTP--glucose-1-phosphate uridylyltransferase: UGP (1281916).

[Phosphatidylcholine (PC) biosynthesis, choline => PC (module M00090, complete in this genome)]
1) Choline <=> Choline phosphate. ATP + Choline <=> ADP + Choline phosphate (R01021, EC 2.7.1.32). Catalysed by choline/ethanolamine kinase: 1277995.
2) Choline phosphate <=> CDP-choline. CTP + Choline phosphate <=> Diphosphate + CDP-choline (R01890, EC 2.7.7.15). Catalysed by choline-phosphate cytidylyltransferase: 1269296.
3) CDP-choline <=> Phosphatidylcholine. CDP-choline + 1,2-Diacyl-sn-glycerol <=> CMP + Phosphatidylcholine (R01321, EC 2.7.8.2). Catalysed by choline/ethanolamine phosphotransferase: bbc (1280874).

[Phosphatidylethanolamine (PE) biosynthesis, ethanolamine => PE (module M00092, complete in this genome)]
1) Ethanolamine <=> Ethanolamine phosphate. ATP + Ethanolamine <=> ADP + Ethanolamine phosphate (R01468, EC 2.7.1.82). Catalysed by ethanolamine kinase: eas (1272266); choline/ethanolamine kinase: 1277995.
2) Ethanolamine phosphate <=> CDP-ethanolamine. CTP + Ethanolamine phosphate <=> Diphosphate + CDP-ethanolamine (R02038, EC 2.7.7.14). Catalysed by ethanolamine-phosphate cytidylyltransferase: Pect (1280227).
3) CDP-ethanolamine <=> Phosphatidylethanolamine. CDP-ethanolamine + 1,2-Diacyl-sn-glycerol <=> CMP + Phosphatidylethanolamine (R02057, EC 2.7.8.1). Catalysed by ethanolaminephosphotransferase: 1275480, 1279849; choline/ethanolamine phosphotransferase: bbc.

[Lipoic acid biosynthesis, animals and bacteria, octanoyl-ACP => dihydrolipoyl-H => dihydrolipoyl-E2 (module M00883, complete in this genome)]
1) Octanoyl-[acp] <=> [Glycine cleavage system H]-N6-octanoyl-L-lysine. Octanoyl-[acp] + Glycine cleavage system H <=> [Glycine cleavage system H]-N6-octanoyl-L-lysine + Acyl-carrier protein (R12428, EC 2.3.1.181). Catalysed by lipoyl(octanoyl) transferase 2: Lipt2 (1271710).
2) [Glycine cleavage system H]-N6-octanoyl-L-lysine <=> Dihydrolipoylprotein. [Glycine cleavage system H]-N6-octanoyl-L-lysine + [Fe-S] cluster scaffold protein carrying a [4Fe-4S]2+ cluster + 2 S-Adenosyl-L-methionine + 2 Reduced [2Fe-2S] ferredoxin + 8 H+ <=> Dihydrolipoylprotein + [Fe-S] cluster scaffold protein + 2 Hydrogen sulfide + 4 Fe2+ + 2 L-Methionine + 2 5'-Deoxyadenosine + 2 Oxidized [2Fe-2S] ferredoxin (R12424, EC 2.8.1.8). Catalysed by lipoyl synthase: Las (1275302).
3) Dihydrolipoylprotein <=> Enzyme N6-(dihydrolipoyl)lysine. Dihydrolipoylprotein + Lipoyl-carrier protein E2 <=> Glycine cleavage system H + Enzyme N6-(dihydrolipoyl)lysine (R12432, EC 2.3.1.204). Catalysed by lipoyltransferase 1: Lipt1 (1280502).

[Molting hormone biosynthesis, insects, 2,22,25-trideoxyecdysone => ecdysone => 20-hydroxyecdysone (module M01013, complete in this genome)]
1) 2,22,25-Trideoxyecdysone <=> 2,22-Dideoxyecdysone (R08133, EC 1.14.-.-). Catalysed by ecdysteroid 25-hydroxylase: 1278717.
2) 2,22-Dideoxyecdysone <=> 2-Deoxyecdysone. 2,22-Dideoxyecdysone + Oxygen + 2 Reduced adrenal ferredoxin + 2 H+ <=> 2-Deoxyecdysone + 2 Oxidized adrenal ferredoxin + H2O (R08134, EC 1.14.15.44). Catalysed by 3-dehydro-2,22-dideoxyecdysone 22-hydroxylase: dib (1276664).
3) 2-Deoxyecdysone <=> Ecdysone (R08135, EC 1.14.-.-). Catalysed by ecdysteroid 2-hydroxylase: sad (1271975).
4) Ecdysone <=> 20-Hydroxyecdysone. Ecdysone + Reduced acceptor + Oxygen <=> 20-Hydroxyecdysone + Acceptor + H2O (R02374, EC 1.14.99.22). Catalysed by ecdysone 20-monooxygenase: shd (1273531).

[GDP-Man biosynthesis, Man => GDP-Man (module M01015, complete in this genome)]
1) D-Mannose <=> D-Mannose 6-phosphate. ATP + D-Mannose <=> ADP + D-Mannose 6-phosphate (R01326, EC 2.7.1.1). Catalysed by hexokinase: Hex-A.
2) D-Mannose 6-phosphate <=> D-Mannose 1-phosphate (R01818, EC 5.4.2.8). Catalysed by phosphomannomutase: Pmm2 (1270587).
3) D-Mannose 1-phosphate <=> GDP-mannose. GTP + D-Mannose 1-phosphate <=> Diphosphate + GDP-mannose (R00885, EC 2.7.7.13). Catalysed by mannose-1-phosphate guanylyltransferase: Gmppa (3291416), Gmppb (5667582).

[Polyamine biosynthesis, arginine => ornithine => putrescine (module M00134, complete in this genome)]
1) L-Arginine <=> L-Ornithine. L-Arginine + H2O <=> L-Ornithine + Urea (R00551, EC 3.5.3.1). Catalysed by arginase: arg (1275644).
